One subsystem of Penicillium flavigenum (RamanLab/Metabolic-Modelling-of-the-ISS-Microbiome), a genome-scale metabolic model of Penicillium flavigenum: 17 reactions and 20 genes.
The model file names no subsystems; reactions are grouped by the subsystem or pathway that their identifiers have in BiGG, VMH, KEGG or MetaCyc, so a group may be only a fragment of its pathway.

1. Acetyl-CoA hydrolase, EC 3.1.2.1
   Acetyl-CoA + H2O => Acetate + CoA  (m0)
   Genes: PENFLA_c050G07154

2. Acetyl-CoA hydrolase, EC 3.1.2.1
   Acetyl-CoA + H2O => Acetate + CoA  (cytosol)
   Genes: PENFLA_c050G07154

3. (S)-lactaldehyde:NAD+ oxidoreductase, EC 1.2.1.5
   H2O + L-Lactaldehyde + NAD => D-Lactate + NADH  (m0)
   Genes: PENFLA_c052G05503 and PENFLA_c036G03917 and PENFLA_c008G02583

4. (R)-Lactate:ferricytochrome-c 2-oxidoreductase, EC 1.1.2.4
   2 Cytochrome c3+ + D-Lactate => 2 Cytochrome c2+ + Pyruvate  (m0)
   Genes: PENFLA_c006G10661

5. (R)-Lactate:NAD+ oxidoreductase, EC 1.1.1.28
   D-Lactate + NAD <=> NADH + Pyruvate  (compartment x0)
   Genes: PENFLA_c017G05108

6. NAD-dependent aldehyde dehydrogenase, EC 1.2.1.21, 1.2.1.-, 1.2.1.22
   H2O + L-Lactaldehyde + NAD <=> L-Lactate + NADH  (m0)
   Genes: PENFLA_c052G05503 and PENFLA_c036G03917 and PENFLA_c008G02583

7. (S)-Lactate:ferricytochrome-c 2-oxidoreductase, EC 1.1.2.3
   2 Cytochrome c3+ + L-Lactate => 2 Cytochrome c2+ + Pyruvate  (m0)
   Genes: PENFLA_c004G03474 and PENFLA_c025G03992

8. (S)-Malate:NADP+ oxidoreductase(oxaloacetate-decarboxylating), EC 1.1.1.40
   L-Malate + NADP => CO2 + NADPH + Pyruvate  (cytosol)
   Genes: PENFLA_c012G08153

9. (R)-Lactate:NAD+ oxidoreductase, EC 1.1.1.28
   NADH + Pyruvate <=> D-Lactate + NAD  (cytosol)
   Genes: PENFLA_c017G05108

10. (R)-S-lactoylglutathione hydrolase, EC 3.1.2.6
   H2O + (R)-S-Lactoylglutathione => D-Lactate + GSH  (cytosol)
   Genes: PENFLA_c027G08431 and PENFLA_c001G07029

11. (R)-S-Lactoylglutathione methylglyoxal-lyase (isomerizing), EC 4.4.1.5
   (R)-S-Lactoylglutathione <=> 2-Oxopropanal + GSH  (cytosol)
   Genes: PENFLA_c004G06111

12. lactaldehyde:NADP+ oxidoreductase, EC 1.1.1.283, 1.2.1.49
   2-Oxopropanal + NADPH => L-Lactaldehyde + NADP  (cytosol)
   Genes: PENFLA_c005G04338 and PENFLA_c012G01071

13. (S)-lactaldehyde:NAD+ oxidoreductase, EC 1.2.1.5
   H2O + L-Lactaldehyde + NAD => D-Lactate + NADH  (cytosol)
   Genes: PENFLA_c004G06219 and PENFLA_c010G05927 and PENFLA_c027G01818 and PENFLA_c017G01817 and PENFLA_c052G05503 and PENFLA_c036G03917

14. NAD-dependent aldehyde dehydrogenase, EC 1.2.1.21, 1.2.1.-, 1.2.1.22
   H2O + L-Lactaldehyde + NAD <=> L-Lactate + NADH  (cytosol)
   Genes: PENFLA_c004G06219 and PENFLA_c010G05927 and PENFLA_c027G01818 and PENFLA_c017G01817 and PENFLA_c052G05503 and PENFLA_c036G03917

15. acetyl-CoA:glyoxylate C-acetyltransferase (thioester-hydrolysing, carboxymethyl-forming), EC 2.3.3.9, 4.1.3.2
   Acetyl-CoA + Glyoxalate + H2O => CoA + L-Malate  (compartment x0)
   Genes: PENFLA_c028G08260

16. (S)-Malate:NADP+ oxidoreductase(oxaloacetate-decarboxylating), EC 1.1.1.40
   L-Malate + NADP => CO2 + NADPH + Pyruvate  (m0)
   Genes: PENFLA_c018G10167

17. (S)-malate:NAD+ oxidoreductase (decarboxylating), EC 1.1.1.38, 1.1.1.39
   L-Malate + NAD => CO2 + NADH + Pyruvate  (cytosol)
   Genes: PENFLA_c012G08153

Subsystem: Pyruvate metabolism